De Novo Triacylglycerol Biosynthesis TG(24:0/24:1(15Z)/14:1(9Z)) (SMP0020367, PW021242)

Organism: Homo sapiens
Category: Metabolic

Summary
A triglyceride (TG, triacylglycerol, TAG, or triacylglyceride) is an ester derived from glycerol and three fatty acids. Triglycerides are the main constituents of body fat in humans and other animals, as well as vegetable fat. They are also present in the blood to enable the bidirectional transference of adipose fat and blood glucose from the liver, and are a major component of human skin oils. (Wikipedia) De novo biosynthesis of triglycerides is also known as the phosphatidic acid pathway, and it is mainly associated with the liver and adipose tissue. All membrane-localized enzymes are coloured dark green in the image. First, dihydroxyacetone phosphate (or glycerone phosphate) from glycolysis is used by the cytosolic enzyme glycerol-3-phosphate dehydrogenase [NAD(+)] to synthesize sn-glycerol 3-phosphate. Second, the mitochondrial outer membrane enzyme glycerol-3-phosphate acyltransferase esterifies an acyl-group to the sn-1 position of sn-glycerol 3-phosphate to form 1-acyl-sn-glycerol 3-phosphate (lysophosphatidic acid or LPA). The next three steps are localized to the endoplasmic reticulum membrane. The enzyme 1-acyl-sn-glycerol-3-phosphate acyltransferase converts LPA into phosphatidic acid (1,2-diacyl-sn-glycerol 3-phosphate) by esterifying an acyl-group to the sn-2 position of the glycerol backbone. Next, magnesium-dependent phosphatidate phosphatase catalyzes the conversion of phosphatidic acid into diacylglycerol. Last, the enzyme diacylglycerol O-acyltransferase synthesizes triacylglycerol from diacylglycerol and a fatty acyl-CoA.

Reactions and transport
1. NADH + Dihydroxyacetone phosphate + Hydrogen Ion => NAD + Glycerol 3-phosphate; catalyst: Glycerol-3-phosphate dehydrogenase [NAD(+)], cytoplasmic (GPD1)
2. Tetracosanoyl-CoA + Glycerol 3-phosphate => Coenzyme A + LPA(24:0/0:0); catalyst: Glycerol-3-phosphate acyltransferase 1, mitochondrial (GPAM)
3. Nervonoyl-CoA + LPA(24:0/0:0) => Coenzyme A + PA(24:0/24:1(15Z)); catalyst: 1-acyl-sn-glycerol-3-phosphate acyltransferase alpha (AGPAT1)
4. PA(24:0/24:1(15Z)) + Water => DG(24:0/24:1(15Z)/0:0) + Phosphate; catalyst: Phosphatidate phosphatase LPIN1 (LPIN1)
5. DG(24:0/24:1(15Z)/0:0) + Myristoleoyl-CoA => Coenzyme A + TG(24:0/24:1(15Z)/14:1(9Z)); catalyst: Diacylglycerol O-acyltransferase 1 (DGAT1)

Linked pathways
Glycolysis via Dihydroxyacetone phosphate

Proteins
Glycerol-3-phosphate acyltransferase 1, mitochondrial (GPAM, Q9HCL2); Glycerol-3-phosphate dehydrogenase [NAD(+)], cytoplasmic (GPD1, P21695); 1-acyl-sn-glycerol-3-phosphate acyltransferase alpha (AGPAT1, Q99943); Diacylglycerol O-acyltransferase 1 (DGAT1, O75907); Phosphatidate phosphatase LPIN1 (LPIN1, Q14693)

Metabolites
Coenzyme A; DG(24:0/24:1(15Z)/0:0); Dihydroxyacetone phosphate; Glycerol 3-phosphate; Hydrogen Ion; LPA(24:0/0:0); Myristoleoyl-CoA; NAD; NADH; Nervonoyl-CoA; PA(24:0/24:1(15Z)); Phosphate; TG(24:0/24:1(15Z)/14:1(9Z)); Tetracosanoyl-CoA; Water

References
PMID 18238778, PMID 21873652, PMID 16214399, PMID 8944226, PMID 24549054, PMID 7772607, PMID 14702039, PMID 17974005